One subsystem of AGORA2 Enterococcus faecium VAN 335, a genome-scale metabolic model of Enterococcus faecium VAN 335, version 2.01: 4 reactions and 4 genes.

reaction | equation | compartment | EC | gene rule | PMID
Dimethylallyltranstransferase | Dimethylallyl diphosphate + Isopentenyl diphosphate => Geranyl diphosphate + Diphosphate | cytosol | 2.5.1.1 | unknown genes and SKW_RS10430 and unknown gene | -
Geranyltranstransferase | Geranyl diphosphate + Isopentenyl diphosphate => Farnesyl diphosphate + Diphosphate | cytosol | 2.5.1.10 | unknown genes and SKW_RS10430 | -
Farnesyltranstransferase | Farnesyl diphosphate + Isopentenyl diphosphate => 2-trans,6-trans,10-trans-geranylgeranyl diphosphate(3-) + Diphosphate | cytosol | 2.5.1.29 | SKW_RS07690 or SKW_RS07695 | -
Farnesyltranstransferase (Trans, Trans, Cis-Geranylgeranyl Diphosphate-Generating) | Farnesyl diphosphate + Isopentenyl diphosphate => Diphosphate + trans,trans,cis-Geranylgeranyl diphosphate | cytosol | 2.5.1.- | SKW_RS11915 | -

Subsystem: Cholesterol metabolism